Lactobacillus fuchuensis DSM 14340 = JCM 11249 (Tjmoutinho/Lactobacillus): Glyoxylate and dicarboxylate metabolism
Organism: Latilactobacillus fuchuensis DSM 14340 = JCM 11249
5 reactions and 4 genes.
The model file names no subsystems; reactions are grouped by the subsystem or pathway that their identifiers have in BiGG, VMH, KEGG or MetaCyc, so a group may be only a fragment of its pathway.

- NAD + Glycerate <=> NADH + H+ + Tartronate semialdehyde in the cytosol. (R)-Glycerate:NAD+ oxidoreductase (EC 1.1.1.60), encoded by 1423747_._3_._peg_._1518 or 1423747_._3_._peg_._1518.
- NADP + Glycerate <=> NADPH + H+ + Tartronate semialdehyde in the cytosol. (R)-Glycerate:NADP+ oxidoreductase (EC 1.1.1.60), encoded by 1423747_._3_._peg_._1518 or 1423747_._3_._peg_._1518.
- NAD + Glycine + Tetrahydrofolate <=> NADH + CO2 + NH3 + 5-10-Methylenetetrahydrofolate in the cytosol. glycine synthase (EC 1.4.4.2, 1.8.1.4, 2.1.2.10), encoded by 1423747_._3_._peg_._752.
- H2O + 2-Phosphoglycolate => Phosphate + Glycolate in the cytosol. 2-Phosphoglycolate phosphohydrolase (EC 3.1.3.18), encoded by 1423747_._3_._peg_._1201.
- H+ + Hydroxypyruvate <=> CO2 + Glycolaldehyde in the cytosol. hydroxypyruvate carboxy-lyase (glycolaldehyde-forming) (EC 4.1.1.40), encoded by 1423747_._3_._peg_._1612.